MEint2297_SEED_model (joshamilton/Hamilton_acI_2017): Pyruvate metabolism
Organism: an organism or community that the file does not name
6 reactions and 8 genes.
The model file names no subsystems; reactions are grouped by the subsystem or pathway that their identifiers have in BiGG, VMH, KEGG or MetaCyc, so a group may be only a fragment of its pathway.

1. L-Malate glyoxylate-lyase (CoA-acetylating) (rxn00330_c0), EC 2.3.3.9
   H2O + Glyoxalate + Acetyl-CoA => L-Malate + H+ + CoA  (cytosol_0)
   Genes: MEint2297_CDS_1861

2. (S)-Malate:NADP+ oxidoreductase(oxaloacetate-decarboxylating) (rxn00161_c0), EC 4.1.1.3
   L-Malate + NADP => Pyruvate + CO2 + NADPH  (cytosol_0)
   Genes: MEint2297_CDS_2426

3. (S)-Lactate:ferricytochrome-c 2-oxidoreductase (rxn00145_c0), EC 1.1.2.3
   L-Lactate + 2 Cytochrome c3+ <=> 2 H+ + Pyruvate + 2 Cytochrome c2+  (cytosol_0)
   Genes: MEint2297_CDS_2256 or MEint2297_CDS_2006

4. ATP:pyruvate,orthophosphate phosphotransferase (rxn00151_c0), EC 2.7.9.1
   H+ + ATP + Pyruvate + Phosphate <=> AMP + PPi + Phosphoenolpyruvate  (cytosol_0)
   Genes: MEint2297_CDS_1640 or MEint2297_CDS_2217

5. Orthophosphate:oxaloacetate carboxyl-lyase (phosphorylating) (rxn00251_c0), EC 4.1.1.31
   2 H+ + Oxaloacetate + Phosphate <=> H2O + CO2 + Phosphoenolpyruvate  (cytosol_0)
   Genes: MEint2297_CDS_1472

6. S-(2-Hydroxyacyl)glutathione hydrolase (rxn01274_c0), EC 3.1.2.6
   H2O + (R)-S-Lactoylglutathione => H+ + GSH + D-Lactate  (cytosol_0)
   Genes: MEint2297_CDS_2550

Genes: MEint2297_CDS_1861, MEint2297_CDS_2550, MEint2297_CDS_2426, MEint2297_CDS_1472, MEint2297_CDS_2256, MEint2297_CDS_2006, MEint2297_CDS_1640, MEint2297_CDS_2217